One subsystem of Path2Models BMID000000141630, a genome-scale metabolic model of Salmonella enterica subsp. enterica serovar Typhi str. P-stx-12: 8 reactions and 15 genes.
The model assigns no subsystems; reactions are grouped by the KEGG pathway of their KEGG reaction, so a group may be only a fragment of its pathway. Arrows are two-way because the pipeline did not curate directions.

1. ATP:D-glucose 6-phosphotransferase, EC 2.7.1.1, 2.7.1.2
   H(+) + beta-D-glucose 6-phosphate(2-) + ADP <-> ATP + D-glucopyranose  (intracellular)
   Genes: STBHUCCB_4870
   KEGG R00299

2. dTDP-6-deoxy-L-talose:NADP+ 4-oxidoreductase, EC 1.1.1.133, 1.1.1.134
   H(+) + dTDP-4-dehydro-6-deoxy-L-mannose(2-) + NADPH <-> NADP(+) + dTDP-6-deoxy-beta-L-mannose  (intracellular)
   Genes: STBHUCCB_8280 or MetaCyc_GH9O_932_MONOMER
   KEGG R02776, R02777

3. dTDP-4-dehydro-6-deoxy-D-glucose 3,5-epimerase, EC 5.1.3.13
   dTDP-4-dehydro-6-deoxy-L-mannose(2-) <-> dTDP-4-dehydro-6-deoxy-alpha-D-glucose  (intracellular)
   Genes: STBHUCCB_8300 or MetaCyc_GH9O_934_MONOMER
   KEGG R06514

4. dTDPglucose 4,6-hydro-lyase, EC 4.2.1.46
   H2O + dTDP-4-dehydro-6-deoxy-alpha-D-glucose <-> dTDP-alpha-D-glucose  (intracellular)
   Genes: STBHUCCB_35590 or STBHUCCB_8270 or MetaCyc_GH9O_931_MONOMER or MetaCyc_GH9O_4857_MONOMER
   KEGG R06513

5. dTTP:alpha-D-glucose-1-phosphate thymidylyltransferase, EC 2.7.7.24, 2.7.7.33
   H(+) + diphosphate(3-) + dTDP-alpha-D-glucose <-> H(+) + dTTP(3-) + alpha-D-glucose 1-phosphate(2-)  (intracellular)
   Genes: STBHUCCB_35580 or STBHUCCB_8290 or MetaCyc_GH9O_4858_MONOMER
   KEGG R02328

6. alpha-D-Glucose 1-phosphate 1,6-phosphomutase, EC 5.4.2.2, 5.4.2.5
   beta-D-glucose 6-phosphate(2-) <-> alpha-D-glucose 1-phosphate(2-)  (intracellular)
   Genes: STBHUCCB_23060
   KEGG R08639

7. 1D-myo-inositol-3-phosphate lyase (isomerizing), EC 5.5.1.4
   beta-D-glucose 6-phosphate(2-) <-> 1D-myo-inositol 3-phosphate(2-)  (intracellular)
   KEGG R07324

8. 1D-myo-Inositol 3-phosphate phosphohydrolase, EC 3.1.3.25
   H2O + 1D-myo-inositol 3-phosphate(2-) <-> myo-inositol + phosphate  (intracellular)
   Genes: STBHUCCB_3340 or MetaCyc_GH9O_383_MONOMER
   KEGG R01187

Subsystem: Streptomycin biosynthesis